One subsystem of Lactobacillus plantarum strain Nizo2259 (Tjmoutinho/Lactobacillus), a genome-scale metabolic model of Lactiplantibacillus plantarum: 43 reactions and 40 genes.
The model file names no subsystems; reactions are grouped by the subsystem or pathway that their identifiers have in BiGG, VMH, KEGG or MetaCyc, so a group may be only a fragment of its pathway.

1. ATP:CMP phosphotransferase, EC 2.7.4.14, 2.7.4.25
   ATP + CMP + H+ ⇌ ADP + CDP  (cytosol)
   Genes: 1590_._234_._peg_._266

2. 2'-Deoxycytidine diphosphate:oxidized-thioredoxin 2'-oxidoreductase, EC 1.17.4.1
   CDP + trdrd → H2O + dCDP + trdox  (cytosol)
   Genes: 1590_._234_._peg_._1403 and 1590_._234_._peg_._1851 and 1590_._234_._peg_._1852

3. ATP:dCDP phosphotransferase, EC 2.7.4.6
   ATP + dCDP ⇌ ADP + dCTP  (cytosol)
   Genes: 1590_._234_._peg_._2293

4. ATP:dCMP phosphotransferase, EC 2.7.4.14, 2.7.4.25
   ATP + H+ + dCMP ⇌ ADP + dCDP  (cytosol)
   Genes: 1590_._234_._peg_._266

5. NADPH:oxidized-thioredoxin oxidoreductase, EC 1.6.4.5, 1.8.1.9
   NADPH + H+ + trdox ⇌ NADP + trdrd  (cytosol)
   Genes: 1590_._234_._peg_._1332 or 1590_._234_._peg_._1916

6. 2'-Deoxyuridine 5'-triphosphate:oxydized-thioredoxin 2'-oxidoreductase, EC 1.17.4.2
   CTP + trdrd → H2O + dCTP + trdox  (cytosol)
   Genes: 1590_._234_._peg_._2643

7. 2'-Deoxyuridine 5'-triphosphate:oxydized-thioredoxin 2'-oxidoreductase, EC 1.17.4.2
   UTP + trdrd → H2O + dUTP + trdox  (cytosol)
   Genes: 1590_._234_._peg_._2643

8. ATP:dUDP phosphotransferase, EC 2.7.4.6
   ATP + dUDP ⇌ ADP + dUTP  (cytosol)
   Genes: 1590_._234_._peg_._2293

9. dUTP nucleotidohydrolase, EC 3.6.1.19, 3.6.1.23
   H2O + dUTP → PPi + 2 H+ + dUMP  (cytosol)
   Genes: 1590_._234_._peg_._1770 or 1590_._234_._peg_._642

10. ATP:deoxyuridine 5'-phosphotransferase, EC 2.7.1.21
   ATP + Deoxyuridine ⇌ ADP + H+ + dUMP  (cytosol)
   Genes: 1590_._234_._peg_._1229

11. ATP:dUMP phosphotransferase, EC 2.7.4.4, 2.7.4.9
   ATP + H+ + dUMP ⇌ ADP + dUDP  (cytosol)
   Genes: 1590_._234_._peg_._546

12. 5,10-Methylenetetrahydrofolate:dUMP C-methyltransferase, EC 2.1.1.45
   5-10-Methylenetetrahydrofolate + dUMP → dTMP + Dihydrofolate  (cytosol)
   Genes: 1590_._234_._peg_._277

13. ATP:thymidine 5'-phosphotransferase, EC 2.7.1.21
   ATP + Thymidine ⇌ ADP + H+ + dTMP  (cytosol)
   Genes: 1590_._234_._peg_._1229

14. ATP:dTMP phosphotransferase, EC 2.7.4.12, 2.7.4.13, 2.7.4.9
   ATP + H+ + dTMP ⇌ ADP + dTDP  (cytosol)
   Genes: 1590_._234_._peg_._1860

15. ATP:dTDP phosphotransferase, EC 2.7.4.6
   ATP + dTDP ⇌ ADP + TTP  (cytosol)
   Genes: 1590_._234_._peg_._2293

16. 2'-Deoxyuridine 5'-diphosphate:oxidized-thioredoxin 2'-oxidoreductase, EC 1.17.4.1
   UDP + trdrd → H2O + dUDP + trdox  (cytosol)
   Genes: 1590_._234_._peg_._1403 and 1590_._234_._peg_._1851 and 1590_._234_._peg_._1852

17. ATP:CDP phosphotransferase, EC 2.7.4.6
   ATP + CDP ⇌ ADP + CTP  (cytosol)
   Genes: 1590_._234_._peg_._2293

18. UTP:ammonia ligase(ADP-forming), EC 6.3.4.2
   ATP + NH3 + UTP ⇌ ADP + Phosphate + CTP + 2 H+  (cytosol)
   Genes: 1590_._234_._peg_._3398 or 1590_._234_._peg_._1929

19. dCMP aminohydrolase, EC 3.5.4.12
   H2O + H+ + dCMP → NH3 + dUMP  (cytosol)
   Genes: 1590_._234_._peg_._11

20. Orotidine-5'-phosphate:diphosphate phospho-alpha-D-ribosyl-transferase, EC 2.4.2.10
   PRPP + Orotate → PPi + H+ + Orotidylic acid  (cytosol)
   Genes: 1590_._234_._peg_._1423 or 1590_._234_._peg_._1444

21. orotidine-5'-phosphate carboxy-lyase (UMP-forming), EC 4.1.1.23
   H+ + Orotidylic acid → CO2 + UMP  (cytosol)
   Genes: 1590_._234_._peg_._1424

22. GTP:uridine 5'-phosphotransferase, EC 2.7.1.48
   GTP + Uridine ⇌ GDP + H+ + UMP  (cytosol)
   Genes: 1590_._234_._peg_._594

23. ATP:UMP phosphotransferase, EC 2.7.4.14, 2.7.4.22, 2.7.4.4
   ATP + H+ + UMP ⇌ ADP + UDP  (cytosol)
   Genes: 1590_._234_._peg_._815 or 1590_._234_._peg_._546

24. ATP:uridine 5'-phosphotransferase, EC 2.7.1.48
   ATP + Uridine ⇌ ADP + H+ + UMP  (cytosol)
   Genes: 1590_._234_._peg_._594

25. ITP:uridine 5'-phosphotransferase, EC 2.7.1.48
   ITP + Uridine ⇌ H+ + IDP + UMP  (cytosol)
   Genes: 1590_._234_._peg_._594

26. ITP:cytidine 5'-phosphotransferase, EC 2.7.1.48
   ITP + Cytidine ⇌ CMP + H+ + IDP  (cytosol)
   Genes: 1590_._234_._peg_._266

27. (S)-Dihydroorotate amidohydrolase, EC 3.5.2.3
   H2O + S-Dihydroorotate ⇌ H+ + N-Carbamoyl-L-aspartate  (cytosol)
   Genes: 1590_._234_._peg_._1428

28. GTP:cytidine 5'-phosphotransferase, EC 2.7.1.-, 2.7.1.48
   GTP + Cytidine ⇌ GDP + CMP + H+  (cytosol)
   Genes: 1590_._234_._peg_._594

29. 2',3'-Cyclic CMP 3'-nucleotidohydrolase, EC 3.1.4.16
   H2O + 2',3'-Cyclic CMP → H+ + 3'-CMP  (cytosol)
   Genes: 1590_._234_._peg_._636

30. 5,6-Dihydrouracil:NAD+ oxidoreductase, EC 1.3.1.1
   NAD + Hydrouracil ⇌ NADH + H+ + Uracil  (cytosol)
   Genes: 1590_._234_._peg_._150

31. uracil hydro-lyase (adding D-ribose 5-phosphate;pseudouridine-5'-phosphate-forming), EC 3.2.-.-, 4.2.1.70
   Uracil + ribose-5-phosphate → H2O + Pseudouridine 5'-phosphate  (cytosol)
   Genes: 1590_._234_._peg_._261 and 1590_._234_._peg_._2907 and 1590_._234_._peg_._353

32. UMP:diphosphate phospho-alpha-D-ribosyltransferase, EC 2.4.2.9
   Uracil + PRPP → PPi + H+ + UMP  (cytosol)
   Genes: (1590_._234_._peg_._1430 or 1590_._234_._peg_._352) and 1590_._234_._peg_._1224

33. Uridine:phosphate alpha-D-ribosyltransferase, EC 2.4.2.2, 2.4.2.3
   Phosphate + Uridine ⇌ Uracil + Ribose 1-phosphate  (cytosol)
   Genes: 1590_._234_._peg_._2395

34. 2',3'-Cyclic UMP 3'-nucleotidohydrolase, EC 3.1.4.16
   H2O + 2',3'-Cyclic UMP → H+ + 3'-UMP  (cytosol)
   Genes: 1590_._234_._peg_._636

35. hydrogen-carbonate:L-glutamine amido-ligase (ADP-forming, carbamate-phosphorylating), EC 6.3.5.5
   H2O + 2 ATP + L-Glutamine + H2CO3 → 2 ADP + Phosphate + L-Glutamate + 2 H+ + Carbamoylphosphate  (cytosol)
   Genes: (1590_._234_._peg_._1426 or 1590_._234_._peg_._3419 or 1590_._234_._peg_._350) and (1590_._234_._peg_._1427 or 1590_._234_._peg_._3420 or 1590_._234_._peg_._351)

36. Carbamoyl-phosphate:L-aspartate carbamoyltransferase, EC 2.1.3.2
   L-Aspartate + Carbamoylphosphate → Phosphate + H+ + N-Carbamoyl-L-aspartate  (cytosol)
   Genes: 1590_._234_._peg_._1429

37. ATP:cytidine 5'-phosphotransferase, EC 2.7.1.-, 2.7.1.213, 2.7.1.48
   ATP + Cytidine ⇌ ADP + CMP + H+  (cytosol)
   Genes: 1590_._234_._peg_._594

38. Deoxycytidine aminohydrolase, EC 3.5.4.14, 3.5.4.5
   H2O + H+ + Deoxycytidine → NH3 + Deoxyuridine  (cytosol)
   Genes: 1590_._234_._peg_._558

39. Cytidine aminohydrolase, EC 3.5.4.5
   H2O + H+ + Cytidine → NH3 + Uridine  (cytosol)
   Genes: 1590_._234_._peg_._558

40. 5,6-Dihydrothymine:NAD+ oxidoreductase, EC 1.3.1.1
   NAD + Dihydrothymine ⇌ NADH + H+ + Thymine  (cytosol)
   Genes: 1590_._234_._peg_._150

41. ATP:UDP phosphotransferase, EC 2.7.4.6
   ATP + UDP ⇌ ADP + UTP  (cytosol)
   Genes: 1590_._234_._peg_._2293

42. UTP:L-glutamine amido-ligase (ADP-forming), EC 6.3.4.2
   H2O + ATP + L-Glutamine + UTP → ADP + Phosphate + L-Glutamate + CTP + 2 H+  (cytosol)
   Genes: 1590_._234_._peg_._3398 or 1590_._234_._peg_._1929

43. UTP:cytidine 5'-phosphotransferase, EC 2.7.1.48
   UTP + Cytidine ⇌ UDP + CMP + H+  (cytosol)
   Genes: 1590_._234_._peg_._594

Genes: 1590_._234_._peg_._266, 1590_._234_._peg_._2293, 1590_._234_._peg_._2643, 1590_._234_._peg_._1424, 1590_._234_._peg_._11, 1590_._234_._peg_._1423, 1590_._234_._peg_._1444, 1590_._234_._peg_._1428, 1590_._234_._peg_._594, 1590_._234_._peg_._636, 1590_._234_._peg_._1229, 1590_._234_._peg_._150, 1590_._234_._peg_._261, 1590_._234_._peg_._2907, 1590_._234_._peg_._353, 1590_._234_._peg_._1430, 1590_._234_._peg_._352, 1590_._234_._peg_._1224, 1590_._234_._peg_._3398, 1590_._234_._peg_._1929, 1590_._234_._peg_._1429, 1590_._234_._peg_._1426, 1590_._234_._peg_._3419, 1590_._234_._peg_._350, 1590_._234_._peg_._1427, 1590_._234_._peg_._3420, 1590_._234_._peg_._351, 1590_._234_._peg_._2395, 1590_._234_._peg_._546, 1590_._234_._peg_._558, 1590_._234_._peg_._1403, 1590_._234_._peg_._1851, 1590_._234_._peg_._1852, 1590_._234_._peg_._815, 1590_._234_._peg_._1770, 1590_._234_._peg_._642, 1590_._234_._peg_._1860, 1590_._234_._peg_._1332, 1590_._234_._peg_._1916, 1590_._234_._peg_._277

Subsystem: Pyrimidine metabolism